One subsystem of Path2Models BMID000000140872, a genome-scale metabolic model of Lactobacillus fermentum (strain NBRC 3956 / LMG 18251): 1 reaction and 1 gene.
The model assigns no subsystems; reactions are grouped by the KEGG pathway of their KEGG reaction, so a group may be only a fragment of its pathway. Arrows are two-way because the pipeline did not curate directions.

1. Penicillin amidohydrolase, EC 3.5.1.11
   H2O + penicillin ⇌ 6-aminopenicillanic acid zwitterion + fatty acid anion  (intracellular)
   Genes: MetaCyc_GJ2S_29_MONOMER

Subsystem: Penicillin and cephalosporin biosynthesis